Cardiolipin Biosynthesis CL(i-13:0/i-15:0/i-14:0/i-13:0) (SMP0058014, PW058939)

Organism: Homo sapiens
Category: Disease

Description
Cardiolipin (CL) is an important component of the inner mitochondrial membrane where it constitutes about 20% of the total lipid composition. It is essential for the optimal function of numerous enzymes that are involved in mitochondrial energy metabolism. (Wikipedia) Cardiolipin biosynthesis occurs mainly in the mitochondria, but there also exists an alternative synthesis route for CDP-diacylglycerol that takes place in the endoplasmic reticulum. This second route may supplement this pathway. All membrane-localized enzymes are coloured dark green in the image. First, dihydroxyacetone phosphate (or glycerone phosphate) from glycolysis is used by the cytosolic enzyme glycerol-3-phosphate dehydrogenase [NAD(+)] to synthesize sn-glycerol 3-phosphate. Second, the mitochondrial outer membrane enzyme glycerol-3-phosphate acyltransferase esterifies an acyl-group to the sn-1 position of sn-glycerol 3-phosphate to form 1-acyl-sn-glycerol 3-phosphate (lysophosphatidic acid or LPA). Third, the enzyme 1-acyl-sn-glycerol-3-phosphate acyltransferase converts LPA into phosphatidic acid (PA or 1,2-diacyl-sn-glycerol 3-phosphate) by esterifying an acyl-group to the sn-2 position of the glycerol backbone. PA is then transferred to the inner mitochondrial membrane to continue cardiolipin synthesis. Fourth, magnesium-dependent phosphatidate cytidylyltransferase catalyzes the conversion of PA into CDP-diacylglycerol. Fifth, CDP-diacylglycerol--glycerol-3-phosphate 3-phosphatidyltransferase synthesizes phosphatidylglycerophosphate (PGP). Sixth, phosphatidylglycerophosphatase and protein-tyrosine phosphatase dephosphorylates PGP to form phosphatidylglycerol (PG). Last, cardiolipin synthase catalyzes the synthesis of cardiolipin by transferring a phosphatidyl group from a second CDP-diacylglycerol to PG. It requires a divalent metal cation cofactor. Newly synthesized cardiolipins undergo remodeling, a process carried out by the enzyme tafazzin. A mutated tafazzin gene disrupts this post-synthetic remodeling and causes Barth syndrome (BTHS), an X-linked human disease (PMID: 16973164). BTHS patients seem to lack acyl specificity and consequently, many potential cardiolipin species can exist (PMID: 16226238).

Steps
1. NADH + Dihydroxyacetone phosphate + Hydrogen Ion => NAD + Glycerol 3-phosphate; enzyme: Glycerol-3-phosphate dehydrogenase [NAD(+)], cytoplasmic (GPD1)
2. Isotridecanoyl-CoA + Glycerol 3-phosphate => Coenzyme A + LPA(i-13:0/0:0); enzyme: Glycerol-3-phosphate acyltransferase 1, mitochondrial (GPAM)
3. LPA(i-13:0/0:0) + Isopentadecanoyl-CoA => Coenzyme A + PA(i-13:0/i-15:0); enzyme: 1-acyl-sn-glycerol-3-phosphate acyltransferase epsilon (AGPAT5)
4. PA(i-13:0/i-15:0) + Cytidine triphosphate => CDP-DG(i-13:0/i-15:0) + Pyrophosphate; enzyme: Phosphatidate cytidylyltransferase 2 (CDS2); EC 2.7.7.41
5. CDP-DG(i-13:0/i-15:0) + Glycerol 3-phosphate => Cytidine monophosphate + PGP(i-13:0/i-15:0); enzyme: CDP-diacylglycerol--glycerol-3-phosphate 3-phosphatidyltransferase, mitochondrial (PGS1); EC 2.7.8.5
6. Water + PGP(i-13:0/i-15:0) => PG(i-13:0/i-15:0) + Phosphate; enzyme: Phosphatidylglycerophosphatase and protein-tyrosine phosphatase 1 (PTPMT1)
7. PG(i-13:0/i-15:0) + CDP-DG(i-14:0/i-13:0) => Cytidine monophosphate + CL(i-13:0/i-15:0/i-14:0/i-13:0); enzyme: Cardiolipin synthase (CRLS1)

Linked pathways
Glycolysis via Dihydroxyacetone phosphate

Proteins
Phosphatidate cytidylyltransferase 2 (CDS2, O95674); Cardiolipin synthase (CRLS1, Q9UJA2); CDP-diacylglycerol--glycerol-3-phosphate 3-phosphatidyltransferase, mitochondrial (PGS1, Q32NB8); Glycerol-3-phosphate acyltransferase 1, mitochondrial (GPAM, Q9HCL2); Glycerol-3-phosphate dehydrogenase [NAD(+)], cytoplasmic (GPD1, P21695); Phosphatidylglycerophosphatase and protein-tyrosine phosphatase 1 (PTPMT1, Q8WUK0); 1-acyl-sn-glycerol-3-phosphate acyltransferase epsilon (AGPAT5, Q9NUQ2)

Metabolites
CDP-DG(i-13:0/i-15:0); CDP-DG(i-14:0/i-13:0); CL(i-13:0/i-15:0/i-14:0/i-13:0); Coenzyme A; Cytidine monophosphate; Cytidine triphosphate; Dihydroxyacetone phosphate; Glycerol 3-phosphate; Hydrogen Ion; Isopentadecanoyl-CoA; Isotridecanoyl-CoA; LPA(i-13:0/0:0); NAD; NADH; PA(i-13:0/i-15:0); PG(i-13:0/i-15:0); PGP(i-13:0/i-15:0); Phosphate; Pyrophosphate; Water

References
PMID 16678169, PMID 21173190, PMID 22409430, PMID 18238778, PMID 16460752, PMID 24549054, PMID 7772607, PMID 14702039, PMID 17974005